Metabolic pathways - Halomonas binhaiensis (part 3 of 9)
KEGG pathway hbh01100
Organism: Halomonas binhaiensis (Prokaryotes > Bacteria > other Gammaproteobacteria > Halomonas)
Derived from the reference map by orthology, which does not show that the pathway is active here.

Tryptophan biosynthesis, chorismate => tryptophan (module M00023, complete in this genome)
3. N-(5-Phospho-D-ribosyl)anthranilate <=> 1-(2-Carboxyphenylamino)-1-deoxy-D-ribulose 5-phosphate (R03509, EC 5.3.1.24). Catalysed by phosphoribosylanthranilate isomerase: E4T21_08365.
4. 1-(2-Carboxyphenylamino)-1-deoxy-D-ribulose 5-phosphate <=> Indoleglycerol phosphate. 1-(2-Carboxyphenylamino)-1-deoxy-D-ribulose 5-phosphate <=> Indoleglycerol phosphate + CO2 + H2O (R03508, EC 4.1.1.48). Catalysed by indole-3-glycerol phosphate synthase: trpC (E4T21_05335).
5. Indoleglycerol phosphate <=> L-Tryptophan. L-Serine + Indoleglycerol phosphate <=> L-Tryptophan + D-Glyceraldehyde 3-phosphate + H2O (R02722, EC 4.2.1.20). Catalysed by tryptophan synthase alpha chain: E4T21_13920; tryptophan synthase beta chain: trpB (E4T21_13915).

Ornithine biosynthesis, glutamate => ornithine (module M00028, complete in this genome)
1. L-Glutamate <=> N-Acetyl-L-glutamate. Acetyl-CoA + L-Glutamate <=> CoA + N-Acetyl-L-glutamate (R00259, EC 2.3.1.1). Catalysed by glutamate N-acetyltransferase / amino-acid N-acetyltransferase: argJ (E4T21_07250); amino-acid N-acetyltransferase: argA (E4T21_16955).
2. N-Acetyl-L-glutamate <=> N-Acetyl-L-glutamate 5-phosphate. ATP + N-Acetyl-L-glutamate <=> ADP + N-Acetyl-L-glutamate 5-phosphate (R02649, EC 2.7.2.8). Catalysed by acetylglutamate kinase: argB (E4T21_02795).
3. N-Acetyl-L-glutamate 5-phosphate <=> N-Acetyl-L-glutamate 5-semialdehyde. N-Acetyl-L-glutamate 5-semialdehyde + Orthophosphate + NADP+ <=> N-Acetyl-L-glutamate 5-phosphate + NADPH + H+ (R03443, EC 1.2.1.38). Catalysed by N-acetyl-gamma-glutamyl-phosphate reductase: E4T21_20490.
4. N-Acetyl-L-glutamate 5-semialdehyde <=> N-Acetylornithine. N-Acetylornithine + 2-Oxoglutarate <=> N-Acetyl-L-glutamate 5-semialdehyde + L-Glutamate (R02283, EC 2.6.1.11). Catalysed by acetylornithine/N-succinyldiaminopimelate aminotransferase: E4T21_17235.
5. N-Acetylornithine <=> L-Ornithine. N-Acetylornithine + H2O <=> Acetate + L-Ornithine (R00669, EC 3.5.1.16). Catalysed by acetylornithine deacetylase: E4T21_11705, argE (E4T21_13695), argE (E4T21_14525), argE (E4T21_20810). Alternatively: N-Acetylornithine + L-Glutamate <=> L-Ornithine + N-Acetyl-L-glutamate (R02282, EC 2.3.1.35). Catalysed by glutamate N-acetyltransferase / amino-acid N-acetyltransferase: argJ.

Glyoxylate cycle (module M00012, complete in this genome)
1. Acetyl-CoA + Oxaloacetate <=> Citrate. Reaction R00351 (gltA, prpC), as in step 1 of module M00009.
2. Citrate <=> cis-Aconitate. Reaction R01325 (acnA, acnB), as in step 2 of module M00009.
3. cis-Aconitate <=> Isocitrate. Reaction R01900 (acnA, acnB), as in step 2 of module M00009.
4. Isocitrate <=> Glyoxylate. Isocitrate <=> Succinate + Glyoxylate (R00479, EC 4.1.3.1). Catalysed by isocitrate/methylisocitrate lyase: E4T21_05800.
5. Acetyl-CoA + Glyoxylate <=> (S)-Malate. (S)-Malate + CoA <=> Acetyl-CoA + H2O + Glyoxylate (R00472, EC 2.3.3.9). Catalysed by malate synthase: E4T21_19710.
6. (S)-Malate <=> Oxaloacetate. Reaction R00342 (E4T21_04360), as in step 10 of module M00009.

Threonine biosynthesis, aspartate => homoserine => threonine (module M00018, complete in this genome)
1. L-Aspartate <=> 4-Phospho-L-aspartate. Reaction R00480 (E4T21_17150), as in step 1 of module M00016.
2. 4-Phospho-L-aspartate <=> L-Aspartate 4-semialdehyde. Reaction R02291 (asd), as in step 2 of module M00016.
3. L-Aspartate 4-semialdehyde <=> L-Homoserine. L-Homoserine + NAD+ <=> L-Aspartate 4-semialdehyde + NADH + H+ (R01773, EC 1.1.1.3). Catalysed by homoserine dehydrogenase: E4T21_18485. Alternatively: L-Homoserine + NADP+ <=> L-Aspartate 4-semialdehyde + NADPH + H+ (R01775, EC 1.1.1.3). Catalysed by homoserine dehydrogenase: E4T21_18485.
4. L-Homoserine <=> O-Phospho-L-homoserine. ATP + L-Homoserine <=> ADP + O-Phospho-L-homoserine (R01771, EC 2.7.1.39). Catalysed by homoserine kinase type II: E4T21_01470.
5. O-Phospho-L-homoserine <=> L-Threonine. O-Phospho-L-homoserine + H2O <=> L-Threonine + Orthophosphate (R01466, EC 4.2.3.1). Catalysed by threonine synthase: E4T21_18480.

Pyrimidine deoxyribonucleotide biosynthesis, UDP => dTTP (module M00938, complete in this genome)
1. UDP <=> dUDP. Reaction R02018 (E4T21_18165, E4T21_20165, E4T21_18170), as in step 7 of module M00053.
2. dUDP <=> dUTP. Reaction R02331 (ndk), as in step 8 of module M00053.
3. dUTP <=> dUMP. dUTP + H2O <=> dUMP + Diphosphate (R02100, EC 3.6.1.23). Catalysed by dUTP diphosphatase: dut (E4T21_02805).
4. dUMP <=> dTMP. dUMP + 5,10-Methylenetetrahydrofolate <=> Dihydrofolate + dTMP (R02101, EC 2.1.1.45). Catalysed by thymidylate synthase: E4T21_04400.
5. dTMP <=> dTDP. ATP + dTMP <=> ADP + dTDP (R02094, EC 2.7.4.9). Catalysed by dTMP kinase: E4T21_07405.
6. dTDP <=> dTTP. ATP + dTDP <=> ADP + dTTP (R02093, EC 2.7.4.6). Catalysed by nucleoside-diphosphate kinase: ndk.

Adenine ribonucleotide degradation, AMP => Urate (module M00958, complete in this genome)
1. AMP <=> IMP. Reaction R00181. No gene is listed for this step.
2. IMP <=> Inosine. IMP + H2O <=> Inosine + Orthophosphate (R01126, EC 3.1.3.5, 3.1.3.-). Catalysed by 5'/3'-nucleotidase: surE (E4T21_04125); GMP/IMP 5'-nucleotidase: yrfG (E4T21_04315).
3. From the substrate of step 1: AMP <=> Adenosine. AMP + H2O <=> Adenosine + Orthophosphate (R00183, EC 3.1.3.5). Catalysed by 5'/3'-nucleotidase: surE.
4. Adenosine <=> Inosine. Adenosine + H2O <=> Inosine + Ammonia (R01560, EC 3.5.4.4). Catalysed by purine-nucleoside/S-methyl-5'-thioadenosine phosphorylase / adenosine deaminase: pgeF (E4T21_02585).
5. Inosine <=> Hypoxanthine. Inosine + Orthophosphate <=> Hypoxanthine + alpha-D-Ribose 1-phosphate (R01863, EC 2.4.2.1). Catalysed by purine-nucleoside phosphorylase: deoD (E4T21_13655); purine-nucleoside/S-methyl-5'-thioadenosine phosphorylase / adenosine deaminase: pgeF.
6. Hypoxanthine <=> Xanthine. Hypoxanthine + NAD+ + H2O <=> Xanthine + NADH + H+ (R01768, EC 1.17.1.4). Catalysed by xanthine dehydrogenase YagR molybdenum-binding subunit: E4T21_00975; xanthine dehydrogenase YagS FAD-binding subunit: E4T21_00970; xanthine dehydrogenase small subunit: xdhA (E4T21_10590); xanthine dehydrogenase large subunit: xdhB (E4T21_10595); xanthine dehydrogenase YagT iron-sulfur-binding subunit: E4T21_00965.
7. Xanthine <=> Urate. Xanthine + NAD+ + H2O <=> Urate + NADH + H+ (R02103, EC 1.17.1.4). Catalysed by xanthine dehydrogenase YagR molybdenum-binding subunit: E4T21_00975; xanthine dehydrogenase YagS FAD-binding subunit: E4T21_00970; xanthine dehydrogenase small subunit: xdhA; xanthine dehydrogenase large subunit: xdhB; xanthine dehydrogenase YagT iron-sulfur-binding subunit: E4T21_00965.

Guanine ribonucleotide biosynthesis, IMP => GDP,GTP (module M00050, complete in this genome)
1. IMP <=> Xanthosine 5'-phosphate. IMP + NAD+ + H2O <=> Xanthosine 5'-phosphate + NADH + H+ (R01130, EC 1.1.1.205). Catalysed by IMP dehydrogenase: guaB (E4T21_16895).
2. Xanthosine 5'-phosphate <=> GMP. ATP + Xanthosine 5'-phosphate + Ammonia <=> AMP + Diphosphate + GMP (R01230, EC 6.3.5.2). Catalysed by GMP synthase (glutamine-hydrolysing): E4T21_13700, guaA (E4T21_16890). Alternatively: ATP + Xanthosine 5'-phosphate + L-Glutamine + H2O <=> AMP + Diphosphate + GMP + L-Glutamate (R01231, EC 6.3.5.2). Catalysed by GMP synthase (glutamine-hydrolysing): E4T21_13700, guaA.
3. GMP <=> GDP. ATP + GMP <=> ADP + GDP (R00332, EC 2.7.4.8). Catalysed by guanylate kinase: gmk (E4T21_20765).
4. GDP <=> GTP. ATP + GDP <=> ADP + GTP (R00330, EC 2.7.4.6). Catalysed by nucleoside-diphosphate kinase: ndk.

Pyrimidine ribonucleotide biosynthesis, UMP => UDP/UTP,CDP/CTP (module M00052, complete in this genome)
1. UMP <=> UDP. ATP + UMP <=> ADP + UDP (R00158, EC 2.7.4.22). Catalysed by uridylate kinase: pyrH (E4T21_02955).
2. UDP <=> UTP. ATP + UDP <=> ADP + UTP (R00156, EC 2.7.4.6). Catalysed by nucleoside-diphosphate kinase: ndk.
3. UTP <=> CTP. ATP + UTP + Ammonia <=> ADP + Orthophosphate + CTP (R00571, EC 6.3.4.2). Catalysed by CTP synthase: E4T21_03230. Alternatively: ATP + UTP + L-Glutamine + H2O <=> ADP + Orthophosphate + CTP + L-Glutamate (R00573, EC 6.3.4.2). Catalysed by CTP synthase: E4T21_03230.
4. CTP <=> CDP. ATP + CDP <=> ADP + CTP (R00570, EC 2.7.4.6). Catalysed by nucleoside-diphosphate kinase: ndk.

Ectoine biosynthesis, aspartate => ectoine (module M00033, complete in this genome)
1. L-Aspartate <=> 4-Phospho-L-aspartate. Reaction R00480 (E4T21_17150), as in step 1 of module M00016.
2. 4-Phospho-L-aspartate <=> L-Aspartate 4-semialdehyde. Reaction R02291 (asd), as in step 2 of module M00016.
3. L-Aspartate 4-semialdehyde <=> L-2,4-Diaminobutanoate. L-Glutamate + L-Aspartate 4-semialdehyde <=> 2-Oxoglutarate + L-2,4-Diaminobutanoate (R06977, EC 2.6.1.76). Catalysed by diaminobutyrate-2-oxoglutarate transaminase: ectB (E4T21_09850), ectB (E4T21_15075); L-2,4-diaminobutyrate transaminase: E4T21_15320.
4. L-2,4-Diaminobutanoate <=> N(gamma)-Acetyldiaminobutyrate. L-2,4-Diaminobutanoate + Acetyl-CoA <=> N(gamma)-Acetyldiaminobutyrate + CoA (R06978, EC 2.3.1.178). Catalysed by L-2,4-diaminobutyric acid acetyltransferase: ectA (E4T21_09855).
5. N(gamma)-Acetyldiaminobutyrate <=> Ectoine. N(gamma)-Acetyldiaminobutyrate <=> H2O + Ectoine (R06979, EC 4.2.1.108). Catalysed by L-ectoine synthase: E4T21_09845, E4T21_12485.

Pentose phosphate pathway, non-oxidative phase, fructose-6P => ribose-5P (module M00007, complete in this genome)
1. D-Fructose 6-phosphate + D-Glyceraldehyde 3-phosphate <=> D-Erythrose 4-phosphate + D-Xylulose 5-phosphate (R01067, EC 2.2.1.1). Catalysed by transketolase: E4T21_17570, E4T21_17575, tkt (E4T21_17605), tkt (E4T21_18835).
2. D-Erythrose 4-phosphate + D-Fructose 6-phosphate <=> Sedoheptulose 7-phosphate + D-Glyceraldehyde 3-phosphate. Sedoheptulose 7-phosphate + D-Glyceraldehyde 3-phosphate <=> D-Erythrose 4-phosphate + D-Fructose 6-phosphate (R08575, EC 2.2.1.2). Catalysed by transaldolase: tal (E4T21_06895), tal (E4T21_17600), tal (E4T21_19255).
3. Sedoheptulose 7-phosphate + D-Glyceraldehyde 3-phosphate <=> D-Ribose 5-phosphate + D-Xylulose 5-phosphate (R01641, EC 2.2.1.1). Catalysed by transketolase: E4T21_17570, E4T21_17575, tkt.
4. D-Xylulose 5-phosphate <=> D-Ribulose 5-phosphate. D-Ribulose 5-phosphate <=> D-Xylulose 5-phosphate (R01529, EC 5.1.3.1). Catalysed by ribulose-phosphate 3-epimerase: rpe (E4T21_05290).
5. D-Ribulose 5-phosphate <=> D-Ribose 5-phosphate. D-Ribose 5-phosphate <=> D-Ribulose 5-phosphate (R01056, EC 5.3.1.6). Catalysed by ribose 5-phosphate isomerase A: rpiA (E4T21_20280); ribose 5-phosphate isomerase B: rpiB (E4T21_17595).

Coenzyme A biosynthesis, pantothenate => CoA (module M00120, complete in this genome)
1. Pantothenate <=> D-4'-Phosphopantothenate. ATP + Pantothenate <=> ADP + D-4'-Phosphopantothenate (R03018, EC 2.7.1.33). Catalysed by type III pantothenate kinase: E4T21_01770.
2. D-4'-Phosphopantothenate <=> (R)-4'-Phosphopantothenoyl-L-cysteine. CTP + D-4'-Phosphopantothenate + L-Cysteine <=> CMP + Diphosphate + (R)-4'-Phosphopantothenoyl-L-cysteine (R04231, EC 6.3.2.5). Catalysed by phosphopantothenoylcysteine decarboxylase / phosphopantothenate---cysteine ligase: coaBC (E4T21_02810).
3. (R)-4'-Phosphopantothenoyl-L-cysteine <=> Pantetheine 4'-phosphate. (R)-4'-Phosphopantothenoyl-L-cysteine <=> Pantetheine 4'-phosphate + CO2 (R03269, EC 4.1.1.36). Catalysed by phosphopantothenoylcysteine decarboxylase / phosphopantothenate---cysteine ligase: coaBC.
4. Pantetheine 4'-phosphate <=> Dephospho-CoA. ATP + Pantetheine 4'-phosphate <=> Diphosphate + Dephospho-CoA (R03035, EC 2.7.7.3). Catalysed by pantetheine-phosphate adenylyltransferase: coaD (E4T21_01635).
5. Dephospho-CoA <=> CoA. ATP + Dephospho-CoA <=> ADP + CoA (R00130, EC 2.7.1.24). Catalysed by dephospho-CoA kinase: E4T21_10925.

Biotin biosynthesis, pimeloyl-ACP/CoA => biotin (module M00123, complete in this genome)
1. Pimeloyl-[acyl-carrier protein] <=> 8-Amino-7-oxononanoate. Pimeloyl-[acyl-carrier protein] + L-Alanine <=> 8-Amino-7-oxononanoate + Acyl-carrier protein + CO2 (R10124, EC 2.3.1.47). Catalysed by 8-amino-7-oxononanoate synthase: bioF (E4T21_07850).
2. New starting compound: Pimeloyl-CoA <=> 8-Amino-7-oxononanoate. Pimeloyl-CoA + L-Alanine <=> 8-Amino-7-oxononanoate + CoA + CO2 (R03210, EC 2.3.1.47). Catalysed by 8-amino-7-oxononanoate synthase: bioF.
3. 8-Amino-7-oxononanoate <=> 7,8-Diaminononanoate. S-Adenosyl-L-methionine + 8-Amino-7-oxononanoate <=> S-Adenosyl-4-methylthio-2-oxobutanoate + 7,8-Diaminononanoate (R03231, EC 2.6.1.62). Catalysed by adenosylmethionine---8-amino-7-oxononanoate aminotransferase: bioA (E4T21_06970).
4. 7,8-Diaminononanoate <=> Dethiobiotin. ATP + 7,8-Diaminononanoate + CO2 <=> ADP + Orthophosphate + Dethiobiotin (R03182, EC 6.3.3.3). Catalysed by dethiobiotin synthetase: bioD (E4T21_07835).
5. Dethiobiotin <=> Biotin. Dethiobiotin + Sulfur donor + 2 S-Adenosyl-L-methionine + 2 e- + 2 H+ <=> Biotin + 2 L-Methionine + 2 5'-Deoxyadenosine (R01078, EC 2.8.1.6). Catalysed by biotin synthase: bioB (E4T21_07855).

Galactonate degradation, De Ley-Doudoroff pathway, galactonate => glycerate-3P (module M00552, complete in this genome)
1. D-Galactonate <=> 2-Dehydro-3-deoxy-D-galactonate. D-Galactonate <=> 2-Dehydro-3-deoxy-D-galactonate + H2O (R03033, EC 4.2.1.6). Catalysed by galactonate dehydratase: dgoD (E4T21_02310).
2. 2-Dehydro-3-deoxy-D-galactonate <=> 2-Dehydro-3-deoxy-6-phospho-D-galactonate. ATP + 2-Dehydro-3-deoxy-D-galactonate <=> ADP + 2-Dehydro-3-deoxy-6-phospho-D-galactonate (R03387, EC 2.7.1.58). Catalysed by 2-dehydro-3-deoxygalactonokinase: E4T21_13145.
3. 2-Dehydro-3-deoxy-6-phospho-D-galactonate <=> D-Glyceraldehyde 3-phosphate. 2-Dehydro-3-deoxy-6-phospho-D-galactonate <=> Pyruvate + D-Glyceraldehyde 3-phosphate (R01064, EC 4.1.2.21). Catalysed by 2-dehydro-3-deoxyphosphogalactonate aldolase: E4T21_13150.
4. D-Glyceraldehyde 3-phosphate <=> 3-Phospho-D-glyceroyl phosphate. Reaction R01061 (E4T21_08075, gap), as in step 6 of module M00001.
5. 3-Phospho-D-glyceroyl phosphate <=> 3-Phospho-D-glycerate. Reaction R01512 (E4T21_18860), as in step 7 of module M00001.

Molybdenum cofactor biosynthesis, GTP => molybdenum cofactor (module M00880, complete in this genome)
1. GTP <=> (8S)-3',8-Cyclo-7,8-dihydroguanosine 5'-triphosphate. GTP + S-Adenosyl-L-methionine + Reduced acceptor <=> (8S)-3',8-Cyclo-7,8-dihydroguanosine 5'-triphosphate + 5'-Deoxyadenosine + L-Methionine + Acceptor (R09394, EC 4.1.99.22). Catalysed by GTP 3',8-cyclase: moaA (E4T21_11355).
2. (8S)-3',8-Cyclo-7,8-dihydroguanosine 5'-triphosphate <=> Precursor Z. (8S)-3',8-Cyclo-7,8-dihydroguanosine 5'-triphosphate + H2O <=> Precursor Z + Diphosphate (R11372, EC 4.6.1.17). Catalysed by cyclic pyranopterin monophosphate synthase: moaC (E4T21_11365).
3. Precursor Z <=> Molybdopterin. Precursor Z + 2 Thiocarboxy-[sulfur-carrier protein] <=> Molybdopterin + 2 Sulfur-carrier protein (R09395, EC 2.8.1.12). Catalysed by molybdopterin synthase catalytic subunit: moaE (E4T21_11360).
4. Molybdopterin <=> Adenylated molybdopterin. ATP + Molybdopterin <=> Diphosphate + Adenylated molybdopterin (R09726, EC 2.7.7.75). Catalysed by molybdopterin adenylyltransferase: moaB (E4T21_08420), moaB (E4T21_09370).
5. Adenylated molybdopterin <=> Molybdoenzyme molybdenum cofactor. Adenylated molybdopterin + Molybdate <=> Molybdoenzyme molybdenum cofactor + AMP + H2O (R09735, EC 2.10.1.1). Catalysed by molybdopterin molybdotransferase: E4T21_09365, E4T21_11370.

Adenine ribonucleotide biosynthesis, IMP => ADP,ATP (module M00049, complete in this genome)
1. IMP <=> N6-(1,2-Dicarboxyethyl)-AMP. GTP + IMP + L-Aspartate <=> GDP + Orthophosphate + N6-(1,2-Dicarboxyethyl)-AMP (R01135, EC 6.3.4.4). Catalysed by adenylosuccinate synthase: E4T21_04905.
2. N6-(1,2-Dicarboxyethyl)-AMP <=> AMP. N6-(1,2-Dicarboxyethyl)-AMP <=> Fumarate + AMP (R01083, EC 4.3.2.2). Catalysed by adenylosuccinate lyase: purB.
3. AMP <=> ADP. ATP + AMP <=> 2 ADP (R00127, EC 2.7.4.3). Catalysed by adenylate kinase: adk (E4T21_16090).
4. ADP <=> ATP. ATP + NDP <=> ADP + Nucleoside triphosphate (R00331, EC 2.7.4.6). Catalysed by nucleoside-diphosphate kinase: ndk.

CMP-KDO biosynthesis, ribulose-5P => CMP-KDO (module M00063, complete in this genome)
1. D-Ribulose 5-phosphate <=> D-Arabinose 5-phosphate. D-Arabinose 5-phosphate <=> D-Ribulose 5-phosphate (R01530, EC 5.3.1.13). Catalysed by arabinose-5-phosphate isomerase: E4T21_07025.
2. D-Arabinose 5-phosphate <=> 3-Deoxy-D-manno-octulosonate 8-phosphate. 3-Deoxy-D-manno-octulosonate 8-phosphate + Orthophosphate <=> Phosphoenolpyruvate + D-Arabinose 5-phosphate + H2O (R03254, EC 2.5.1.55). Catalysed by 2-dehydro-3-deoxyphosphooctonate aldolase (KDO 8-P synthase): kdsA (E4T21_03235).
3. 3-Deoxy-D-manno-octulosonate 8-phosphate <=> 3-Deoxy-D-manno-octulosonate. 3-Deoxy-D-manno-octulosonate 8-phosphate + H2O <=> 3-Deoxy-D-manno-octulosonate + Orthophosphate (R03350, EC 3.1.3.45). Catalysed by 3-deoxy-D-manno-octulosonate 8-phosphate phosphatase (KDO 8-P phosphatase): E4T21_07020.
4. 3-Deoxy-D-manno-octulosonate <=> CMP-3-deoxy-D-manno-octulosonate. CTP + 3-Deoxy-D-manno-octulosonate <=> Diphosphate + CMP-3-deoxy-D-manno-octulosonate (R03351, EC 2.7.7.38). Catalysed by 3-deoxy-manno-octulosonate cytidylyltransferase (CMP-KDO synthetase): kdsB (E4T21_07305).

C1-unit interconversion, prokaryotes (module M00140, complete in this genome)
1. Tetrahydrofolate <=> 5,10-Methylenetetrahydrofolate. Reaction R00945 (E4T21_03820, E4T21_04210), as in step 4 of module M00975.
2. 5,10-Methylenetetrahydrofolate <=> 5,10-Methenyltetrahydrofolate. 5,10-Methylenetetrahydrofolate + NADP+ <=> 5,10-Methenyltetrahydrofolate + NADPH (R01220, EC 1.5.1.5). Catalysed by methylenetetrahydrofolate dehydrogenase (NADP+) / methenyltetrahydrofolate cyclohydrolase: folD (E4T21_08790).
3. 5,10-Methenyltetrahydrofolate <=> 10-Formyltetrahydrofolate. 5,10-Methenyltetrahydrofolate + H2O <=> 10-Formyltetrahydrofolate + H+ (R01655, EC 3.5.4.9). Catalysed by methylenetetrahydrofolate dehydrogenase (NADP+) / methenyltetrahydrofolate cyclohydrolase: folD.
4. 10-Formyltetrahydrofolate <=> Tetrahydrofolate. Tetrahydrofolate + Formate + ATP <=> ADP + Orthophosphate + 10-Formyltetrahydrofolate (R00943, EC 6.3.4.3). Catalysed by formate--tetrahydrofolate ligase: E4T21_00855.

Histidine degradation, histidine => N-formiminoglutamate => glutamate (module M00045, complete in this genome)
1. L-Histidine <=> Urocanate. L-Histidine <=> Urocanate + Ammonia (R01168, EC 4.3.1.3). Catalysed by histidine ammonia-lyase: E4T21_02375, hutH (E4T21_10555), E4T21_17660.
2. Urocanate <=> 4-Imidazolone-5-propanoate. 4-Imidazolone-5-propanoate <=> Urocanate + H2O (R02914, EC 4.2.1.49). Catalysed by urocanate hydratase: hutU (E4T21_10550).
3. 4-Imidazolone-5-propanoate <=> N-Formimino-L-glutamate. 4-Imidazolone-5-propanoate + H2O <=> N-Formimino-L-glutamate (R02288, EC 3.5.2.7). Catalysed by imidazolonepropionase: E4T21_10540.
4. N-Formimino-L-glutamate <=> N-Formyl-L-glutamate. Reaction R02286. No gene is listed for this step.
5. N-Formyl-L-glutamate <=> L-Glutamate. Reaction R00525. No gene is listed for this step.
  Alternative to steps 4-5: N-Formimino-L-glutamate <=> L-Glutamate. N-Formimino-L-glutamate + H2O <=> L-Glutamate + Formamide (R02285, EC 3.5.3.8). Catalysed by formiminoglutamase: E4T21_10545, E4T21_12815.

Entner-Doudoroff pathway, glucose-6P => glyceraldehyde-3P + pyruvate (module M00008, complete in this genome)
1. beta-D-Glucose 6-phosphate <=> D-Glucono-1,5-lactone 6-phosphate. beta-D-Glucose 6-phosphate + NADP+ <=> D-Glucono-1,5-lactone 6-phosphate + NADPH + H+ (R02736, EC 1.1.1.363, 1.1.1.49). Catalysed by glucose-6-phosphate 1-dehydrogenase: zwf (E4T21_03990).
2. D-Glucono-1,5-lactone 6-phosphate <=> 6-Phospho-D-gluconate. D-Glucono-1,5-lactone 6-phosphate + H2O <=> 6-Phospho-D-gluconate (R02035, EC 3.1.1.31). Catalysed by 6-phosphogluconolactonase: pgl (E4T21_03995).
3. 6-Phospho-D-gluconate <=> 2-Dehydro-3-deoxy-6-phospho-D-gluconate. 6-Phospho-D-gluconate <=> 2-Dehydro-3-deoxy-6-phospho-D-gluconate + H2O (R02036, EC 4.2.1.12). Catalysed by phosphogluconate dehydratase: E4T21_04055.
4. 2-Dehydro-3-deoxy-6-phospho-D-gluconate <=> D-Glyceraldehyde 3-phosphate + Pyruvate (R05605, EC 4.1.2.14). Catalysed by 2-dehydro-3-deoxyphosphogluconate aldolase / (4S)-4-hydroxy-2-oxoglutarate aldolase: E4T21_04000.

Glycine cleavage system (module M00621, complete in this genome)
1. Glycine + Lipoylprotein <=> [Protein]-S8-aminomethyldihydrolipoyllysine + CO2 (R03425, EC 1.4.4.2). Catalysed by glycine cleavage system P protein (glycine dehydrogenase): gcvP (E4T21_10270).
2. [Protein]-S8-aminomethyldihydrolipoyllysine + Tetrahydrofolate <=> Dihydrolipoylprotein + 5,10-Methylenetetrahydrofolate + Ammonia (R04125, EC 2.1.2.10). Catalysed by glycine cleavage system T protein (aminomethyltransferase): gcvT (E4T21_10255).
3. Dihydrolipoylprotein <=> Lipoylprotein. Dihydrolipoylprotein + NAD+ <=> Lipoylprotein + NADH + H+ (R03815, EC 1.8.1.4). Catalysed by dihydrolipoyl dehydrogenase: lpdA.
4. From the substrate of step 2: Glycine + Tetrahydrofolate <=> Ammonia + 5,10-Methylenetetrahydrofolate. Glycine + Tetrahydrofolate + NAD+ <=> 5,10-Methylenetetrahydrofolate + Ammonia + CO2 + NADH + H+ (R01221, EC 1.4.1.27). Catalysed by glycine cleavage system P protein (glycine dehydrogenase): gcvP; dihydrolipoyl dehydrogenase: lpdA; glycine cleavage system T protein (aminomethyltransferase): gcvT; glycine cleavage system H protein: gcvH (E4T21_10265).

Catechol ortho-cleavage, catechol => 3-oxoadipate (module M00568, complete in this genome)
1. Catechol <=> cis,cis-Muconate. Catechol + Oxygen <=> cis,cis-Muconate (R00817, EC 1.13.11.1). Catalysed by catechol 1,2-dioxygenase: catA (E4T21_01730).
2. cis,cis-Muconate <=> (S)-5-Oxo-2,5-dihydrofuran-2-acetate (R06989, EC 5.5.1.1). Catalysed by muconate cycloisomerase: E4T21_01720.
3. (S)-5-Oxo-2,5-dihydrofuran-2-acetate <=> 2-Oxo-2,3-dihydrofuran-5-acetate (R06990, EC 5.3.3.4). Catalysed by muconolactone D-isomerase: catC (E4T21_01725).
4. 2-Oxo-2,3-dihydrofuran-5-acetate <=> 3-Oxoadipate. 2-Oxo-2,3-dihydrofuran-5-acetate + H2O <=> 3-Oxoadipate (R02991, EC 3.1.1.24). Catalysed by 3-oxoadipate enol-lactonase: E4T21_13390.

Leucine biosynthesis, 2-oxoisovalerate => 2-oxoisocaproate (module M00432, complete in this genome)
1. 3-Methyl-2-oxobutanoic acid + Acetyl-CoA <=> alpha-Isopropylmalate. alpha-Isopropylmalate + CoA <=> Acetyl-CoA + 3-Methyl-2-oxobutanoic acid + H2O (R01213, EC 2.3.3.13). Catalysed by 2-isopropylmalate synthase: E4T21_02035, leuA (E4T21_04805).
2. alpha-Isopropylmalate => (2R,3S)-3-Isopropylmalate. alpha-Isopropylmalate <=> 2-Isopropylmaleate + H2O (R03968, EC 4.2.1.33). Catalysed by 3-isopropylmalate/(R)-2-methylmalate dehydratase large subunit: leuC (E4T21_08340); 3-isopropylmalate/(R)-2-methylmalate dehydratase small subunit: leuD (E4T21_08345). Then: (2R,3S)-3-Isopropylmalate <=> 2-Isopropylmaleate + H2O (R04001, EC 4.2.1.33). Catalysed by 3-isopropylmalate/(R)-2-methylmalate dehydratase large subunit: leuC; 3-isopropylmalate/(R)-2-methylmalate dehydratase small subunit: leuD.
3. (2R,3S)-3-Isopropylmalate <=> 4-Methyl-2-oxopentanoate. (2R,3S)-3-Isopropylmalate + NAD+ <=> (2S)-2-Isopropyl-3-oxosuccinate + NADH + H+ (R04426, EC 1.1.1.85). Catalysed by 3-isopropylmalate dehydrogenase: leuB (E4T21_08350). Then: 4-Methyl-2-oxopentanoate + CO2 <=> (2S)-2-Isopropyl-3-oxosuccinate (R01652). Non-enzymatic.

Fatty acid biosynthesis, initiation (module M00082, complete in this genome)
1. Acetyl-CoA <=> Malonyl-CoA. ATP + Acetyl-CoA + HCO3- <=> ADP + Orthophosphate + Malonyl-CoA (R00742, EC 6.4.1.2). Catalysed by acetyl-CoA carboxylase, biotin carboxylase subunit: E4T21_06815, accC (E4T21_07905); acetyl-CoA carboxylase carboxyl transferase subunit alpha: E4T21_03025; acetyl-CoA carboxylase carboxyl transferase subunit beta: E4T21_08370; acetyl-CoA carboxylase biotin carboxyl carrier protein: E4T21_07910; acetyl-CoA/propionyl-CoA/long-chain acyl-CoA carboxylase, biotin carboxylase, biotin carboxyl carrier protein: E4T21_06190.
2. Malonyl-CoA <=> Malonyl-[acyl-carrier protein]. Malonyl-CoA + Acyl-carrier protein <=> CoA + Malonyl-[acyl-carrier protein] (R01626, EC 2.3.1.39). Catalysed by [acyl-carrier-protein] S-malonyltransferase: fabD (E4T21_07375).
3. From the substrate of step 1: Acetyl-CoA <=> Acetyl-[acyl-carrier protein]. Reaction R01624. No gene is listed for this step.
4. Acetyl-[acyl-carrier protein] + Malonyl-[acyl-carrier protein] <=> Acetoacetyl-[acp]. Reaction R04355 (fabB, E4T21_02345, E4T21_02330, fabF), as in step 1 of module M00083.
  Alternative to steps 3-4: Acetyl-CoA + Malonyl-[acyl-carrier protein] <=> Acetoacetyl-[acp]. Acetyl-CoA + Malonyl-[acyl-carrier protein] <=> Acetoacetyl-[acp] + CoA + CO2 (R10707, EC 2.3.1.180). Catalysed by acetoacetyl-[acyl-carrier protein] synthase: E4T21_01640.

dTDP-L-Rha biosynthesis, Glc-1P => dTDP-L-Rha (module M00793, complete in this genome)
1. D-Glucose 1-phosphate <=> dTDP-glucose. dTTP + D-Glucose 1-phosphate <=> Diphosphate + dTDP-glucose (R02328, EC 2.7.7.24). Catalysed by glucose-1-phosphate thymidylyltransferase: rfbA (E4T21_00030), rfbA (E4T21_01155).
2. dTDP-glucose <=> dTDP-4-oxo-6-deoxy-D-glucose. dTDP-glucose <=> dTDP-4-oxo-6-deoxy-D-glucose + H2O (R06513, EC 4.2.1.46). Catalysed by dTDP-glucose 4,6-dehydratase: rfbB (E4T21_00025), rfbB (E4T21_01165).
3. dTDP-4-oxo-6-deoxy-D-glucose <=> dTDP-4-dehydro-beta-L-rhamnose (R06514, EC 5.1.3.13). Catalysed by dTDP-4-dehydrorhamnose 3,5-epimerase: rfbC (E4T21_01140).
4. dTDP-4-dehydro-beta-L-rhamnose <=> dTDP-L-rhamnose. dTDP-L-rhamnose + NADP+ <=> dTDP-4-dehydro-beta-L-rhamnose + NADPH + H+ (R02777, EC 1.1.1.133). Catalysed by dTDP-4-dehydrorhamnose reductase: rfbD (E4T21_01160).

Lipoic acid biosynthesis, plants and bacteria, octanoyl-ACP => dihydrolipoyl-E2/H (module M00881, complete in this genome)
1. Octanoyl-[acp] <=> [Lipoyl-carrier protein E2]-N6-octanoyl-L-lysine. Octanoyl-[acp] + Lipoyl-carrier protein E2 <=> [Lipoyl-carrier protein E2]-N6-octanoyl-L-lysine + Acyl-carrier protein (R12427, EC 2.3.1.181). Catalysed by lipoyl(octanoyl) transferase: lipB (E4T21_08030).
2. [Lipoyl-carrier protein E2]-N6-octanoyl-L-lysine <=> Enzyme N6-(dihydrolipoyl)lysine. [Lipoyl-carrier protein E2]-N6-octanoyl-L-lysine + [Fe-S] cluster scaffold protein carrying a [4Fe-4S]2+ cluster + 2 S-Adenosyl-L-methionine + 2 Reduced [2Fe-2S] ferredoxin + 8 H+ <=> Enzyme N6-(dihydrolipoyl)lysine + [Fe-S] cluster scaffold protein + 2 Hydrogen sulfide + 4 Fe2+ + 2 L-Methionine + 2 5'-Deoxyadenosine + 2 Oxidized [2Fe-2S] ferredoxin (R12423, EC 2.8.1.8). Catalysed by lipoyl synthase: lipA (E4T21_08035).
3. From the substrate of step 1: Octanoyl-[acp] <=> [Glycine cleavage system H]-N6-octanoyl-L-lysine. Octanoyl-[acp] + Glycine cleavage system H <=> [Glycine cleavage system H]-N6-octanoyl-L-lysine + Acyl-carrier protein (R12428, EC 2.3.1.181). Catalysed by lipoyl(octanoyl) transferase: lipB.
4. [Glycine cleavage system H]-N6-octanoyl-L-lysine <=> Dihydrolipoylprotein. [Glycine cleavage system H]-N6-octanoyl-L-lysine + [Fe-S] cluster scaffold protein carrying a [4Fe-4S]2+ cluster + 2 S-Adenosyl-L-methionine + 2 Reduced [2Fe-2S] ferredoxin + 8 H+ <=> Dihydrolipoylprotein + [Fe-S] cluster scaffold protein + 2 Hydrogen sulfide + 4 Fe2+ + 2 L-Methionine + 2 5'-Deoxyadenosine + 2 Oxidized [2Fe-2S] ferredoxin (R12424, EC 2.8.1.8). Catalysed by lipoyl synthase: lipA.

Hydroxyproline degradation, trans-4-hydroxy-L-proline => 2-oxoglutarate (module M00948, complete in this genome)
1. Hydroxyproline <=> cis-4-Hydroxy-D-proline (R03296, EC 5.1.1.8). Catalysed by 4-hydroxyproline epimerase: E4T21_12300.
2. cis-4-Hydroxy-D-proline <=> 1-Pyrroline-4-hydroxy-2-carboxylate. cis-4-Hydroxy-D-proline + Acceptor <=> 1-Pyrroline-4-hydroxy-2-carboxylate + Reduced acceptor (R11428, EC 1.5.99.-). Catalysed by D-hydroxyproline dehydrogenase: E4T21_12325.
3. 1-Pyrroline-4-hydroxy-2-carboxylate <=> 2,5-Dioxopentanoate. 1-Pyrroline-4-hydroxy-2-carboxylate + H2O <=> 2,5-Dioxopentanoate + Ammonia (R02280, EC 3.5.4.22). Catalysed by 1-pyrroline-4-hydroxy-2-carboxylate deaminase: E4T21_12305.
4. 2,5-Dioxopentanoate <=> 2-Oxoglutarate. 2,5-Dioxopentanoate + NADP+ + H2O <=> 2-Oxoglutarate + NADPH + H+ (R00264, EC 1.2.1.26, 1.2.1.3). Catalysed by aldehyde dehydrogenase (NAD+): E4T21_05150, E4T21_17460; 2,5-dioxopentanoate dehydrogenase: E4T21_04970, E4T21_11145, E4T21_12315, E4T21_13335.

Guanine ribonucleotide degradation, GMP => Urate (module M00959, complete in this genome)
1. GMP <=> Guanosine. GMP + H2O <=> Guanosine + Orthophosphate (R01227, EC 3.1.3.5, 3.1.3.-). Catalysed by 5'/3'-nucleotidase: surE; GMP/IMP 5'-nucleotidase: yrfG.
2. Guanosine <=> Guanine. Guanosine + Orthophosphate <=> Guanine + alpha-D-Ribose 1-phosphate (R02147, EC 2.4.2.1). Catalysed by purine-nucleoside phosphorylase: deoD; purine-nucleoside/S-methyl-5'-thioadenosine phosphorylase / adenosine deaminase: pgeF.
3. Guanine <=> Xanthine. Guanine + H2O <=> Xanthine + Ammonia (R01676, EC 3.5.4.3). Catalysed by guanine deaminase: guaD (E4T21_10605).
4. Xanthine <=> Urate. Reaction R02103 (E4T21_00975, E4T21_00970, xdhA, xdhB, E4T21_00965), as in step 7 of module M00958.

UDP-GlcNAc biosynthesis, prokaryotes, Fru-6P => UDP-GlcNAc (module M00909, complete in this genome)
1. D-Fructose 6-phosphate <=> D-Glucosamine 6-phosphate. L-Glutamine + D-Fructose 6-phosphate <=> L-Glutamate + D-Glucosamine 6-phosphate (R00768, EC 2.6.1.16). Catalysed by glutamine---fructose-6-phosphate transaminase (isomerizing): E4T21_05650, glmS (E4T21_20600).
2. D-Glucosamine 6-phosphate <=> alpha-D-Glucosamine 1-phosphate. alpha-D-Glucosamine 1-phosphate <=> D-Glucosamine 6-phosphate (R02060, EC 5.4.2.10). Catalysed by phosphoglucosamine mutase: glmM (E4T21_19010).
3. alpha-D-Glucosamine 1-phosphate <=> N-Acetyl-alpha-D-glucosamine 1-phosphate. Acetyl-CoA + alpha-D-Glucosamine 1-phosphate <=> CoA + N-Acetyl-alpha-D-glucosamine 1-phosphate (R05332, EC 2.3.1.157). Catalysed by bifunctional UDP-N-acetylglucosamine pyrophosphorylase / glucosamine-1-phosphate N-acetyltransferase: glmU (E4T21_20595).
4. N-Acetyl-alpha-D-glucosamine 1-phosphate <=> UDP-N-acetyl-alpha-D-glucosamine. UTP + N-Acetyl-alpha-D-glucosamine 1-phosphate <=> Diphosphate + UDP-N-acetyl-alpha-D-glucosamine (R00416, EC 2.7.7.23). Catalysed by bifunctional UDP-N-acetylglucosamine pyrophosphorylase / glucosamine-1-phosphate N-acetyltransferase: glmU.

Ectoine degradation, ectoine => aspartate (module M00919, complete in this genome)
1. Ectoine <=> N(alpha)-Acetyl-L-2,4-diaminobutyrate. Ectoine + H2O <=> N(alpha)-Acetyl-L-2,4-diaminobutyrate (R09800, EC 3.5.4.44). Catalysed by ectoine hydrolase: doeA (E4T21_15340).
2. N(alpha)-Acetyl-L-2,4-diaminobutyrate <=> L-2,4-Diaminobutanoate. N(alpha)-Acetyl-L-2,4-diaminobutyrate + H2O <=> L-2,4-Diaminobutanoate + Acetate (R09801, EC 3.5.1.125). Catalysed by N2-acetyl-L-2,4-diaminobutanoate deacetylase: doeB (E4T21_15335).
3. L-2,4-Diaminobutanoate <=> L-Aspartate 4-semialdehyde. Reaction R06977 (ectB, E4T21_15320), as in step 3 of module M00033.
4. L-Aspartate 4-semialdehyde <=> L-Aspartate. L-Aspartate 4-semialdehyde + NAD+ + H2O <=> L-Aspartate + NADH + H+ (R09805, EC 1.2.1.-). Catalysed by aspartate-semialdehyde dehydrogenase: E4T21_15325.
